O-glycan metabolism in Homo sapiens
Subsystem of blankName (saracardoso/Metabolic_Models), a genome-scale metabolic model of Homo sapiens. It holds 19 reactions and 33 genes.

1. MAR07197
   [protein] + serine -> [protein]-L-serine + H2O  (cytosol) Closed in the default model.

2. MAR07436, EC 2.4.1.41
   [protein]-L-serine + UDP-N-acetyl-D-galactosamine -> H+ + Tn-antigen + UDP  (Golgi apparatus)
   Genes: GALNT16 or GALNTL5 or GALNT7 or GALNT18 or GALNT3 or GALNT12 or GALNT8 or GALNT15 or GALNT5 or GALNT6 or GALNT1 or GALNT2 or GALNT13 or GALNT14 or GALNT10 or GALNTL6 or GALNT11 or GALNT9 or GALNT17 or GALNT4 or POC1B-GALNT4
   KEGG R05907; MetaNetX MNXR100001, MNXR109937

3. MAR07174, EC 2.4.1.147
   Tn-antigen + UDP-N-acetylglucosamine -> core 3 + H+ + UDP  (Golgi apparatus)
   Genes: B3GNT6
   KEGG R05909; MetaNetX MNXR96855

4. MAR07175, EC 2.4.1.148
   core 3 + UDP-N-acetylglucosamine -> core 4 + H+ + UDP  (Golgi apparatus)
   Genes: GCNT3 or B3GNT6
   KEGG R05915; MetaNetX MNXR96856

5. MAR07180, EC 2.4.1.102
   Tn-antigen + UDP-N-acetylglucosamine -> G00031 + H+ + UDP  (Golgi apparatus)
   Genes: GCNT3 or GCNT4 or GCNT1
   KEGG R05910; MetaNetX MNXR109938

6. MAR07181, EC 2.4.1.-
   G00031 + UDP-galactose -> G00032 + H+ + UDP  (Golgi apparatus)
   Genes: B4GALT5
   KEGG R07628; MetaNetX MNXR111230

7. MAR07183, EC 2.4.99.3
   CMP-N-acetylneuraminate + Tn-antigen -> CMP + H+ + sialyl-Tn antigen  (Golgi apparatus)
   Genes: ST6GALNAC1
   KEGG R05911; MetaNetX MNXR102026

8. MAR07438, EC 2.4.1.122
   Tn-antigen + UDP-galactose -> H+ + T-antigen + UDP  (Golgi apparatus)
   Genes: C1GALT1 or C1GALT1C1
   KEGG R05908; MetaNetX MNXR101800

9. MAR07171, EC 2.4.99.4
   CMP-N-acetylneuraminate + T-antigen -> CMP + H+ + sialyl-T antigen  (Golgi apparatus)
   Genes: ST3GAL1 or ST3GAL4 or ST3GAL2
   KEGG R05913; MetaNetX MNXR104147, MNXR108986

10. MAR07172, EC 2.4.99.3
   CMP-N-acetylneuraminate + sialyl-T antigen -> CMP + disialyl-T antigen + H+  (Golgi apparatus)
   Genes: ST6GALNAC1
   KEGG R05914; MetaNetX MNXR102025, MNXR109939

11. MAR07440, EC 2.4.1.102
   T-antigen + UDP-N-acetylglucosamine -> core 2 + H+ + UDP  (Golgi apparatus)
   Genes: GCNT3 or GCNT4 or GCNT1
   MetaNetX MNXR96854

12. MAR08255, EC 2.4.1.-
   core 2 + UDP-N-acetylglucosamine -> glcnac-alpha-1,4-core 2 + H+ + UDP  (Golgi apparatus)
   Genes: A4GNT
   MetaNetX MNXR95131 Closed in the default model.

13. MAR08254, EC 2.4.1.-
   T-antigen + UDP-N-acetylglucosamine -> glcnac-alpha-1,4-core 1 + H+ + UDP  (Golgi apparatus)
   Genes: A4GNT
   MetaNetX MNXR95130 Closed in the default model.

14. MAR08256
   Tn-antigen + UDP-N-acetyl-D-galactosamine -> core 5 + H+ + UDP  (Golgi apparatus)
   MetaNetX MNXR96858 Closed in the default model.

15. MAR08257
   Tn-antigen + UDP-N-acetylglucosamine -> core 6 + H+ + UDP  (Golgi apparatus)
   Genes: GCNT1
   MetaNetX MNXR96859

16. MAR08258
   core 6 + UDP-galactose -> F1alpha + H+ + UDP  (Golgi apparatus)
   MetaNetX MNXR101801

17. MAR08260
   Tn-antigen + UDP-N-acetyl-D-galactosamine -> core 7 + H+ + UDP  (Golgi apparatus)
   MetaNetX MNXR96860 Closed in the default model.

18. MAR08261
   Tn-antigen + UDP-galactose -> core 8 + H+ + UDP  (Golgi apparatus)
   MetaNetX MNXR96863 Closed in the default model.

19. Galnac Transferase, Golgi Apparatus (MAR01353), EC 2.4.1.41
   UDP-N-acetyl-D-galactosamine + Protein-Linked Serine Or Threonine Residue (O-Glycosylation Site) -> H+ + Tn-antigen + UDP  (Golgi apparatus)
   Genes: GALNT7 or GALNT3 or GALNT12 or GALNT8 or GALNT15 or GALNT5 or GALNT6 or GALNT1 or GALNT2 or GALNT13 or GALNT14 or GALNT10 or GALNT11 or GALNT9 or GALNT4
   Evidence: PMID 10767557, 12417297, 12507512, 12634319, 15147861, 9765313
   MetaNetX MNXR100001

Genes: ST3GAL1, ST3GAL4, ST3GAL2, ST6GALNAC1, B3GNT6, GCNT3, GCNT4, GCNT1, B4GALT5, GALNT16, GALNTL5, GALNT7, GALNT18, GALNT3, GALNT12, GALNT8, GALNT15, GALNT5, GALNT6, GALNT1, GALNT2, GALNT13, GALNT14, GALNT10, GALNTL6, GALNT11, GALNT9, GALNT17, GALNT4, POC1B-GALNT4, C1GALT1, C1GALT1C1, A4GNT